Lactobacillus ruminis ATCC 25644 (Tjmoutinho/Lactobacillus): Drug metabolism - cytochrome P450
Organism: Ligilactobacillus ruminis ATCC 25644
3 reactions and 4 genes.
The model file names no subsystems; reactions are grouped by the subsystem or pathway that their identifiers have in BiGG, VMH, KEGG or MetaCyc, so a group may be only a fragment of its pathway.

reaction | equation | compartment | EC | gene rule | PMID
rxn11838_c: 4-hydroxy-5-phenyltetrahydro-1,3-oxazin-2-one:NAD+ oxidoreductase | NAD + 4-Hydroxy-5-phenyltetrahydro-1,3-oxazin-2-one <-> NADH + H+ + 5-Phenyl-1,3-oxazinane-2,4-dione | cytosol | 1.1.1.1 | 525362_._3_._peg_._149 or 525362_._3_._peg_._1639 or 525362_._3_._peg_._235 or 525362_._3_._peg_._743 | -
rxn11809_c: alcophosphamide:NAD+ oxidoreductase | NADH + H+ + Aldophosphamide <-> NAD + Alcophosphamide | cytosol | 1.1.1.1 | 525362_._3_._peg_._149 or 525362_._3_._peg_._1639 or 525362_._3_._peg_._235 or 525362_._3_._peg_._743 | -
rxn11834_c: 2-phenyl-1,3-propanediol monocarbamate:NAD+ oxidoreductase | NAD + 2-Phenyl-1,3-propanediol monocarbamate <-> NADH + H+ + 3-Carbamoyl-2-phenylpropionaldehyde | cytosol | 1.1.1.1 | 525362_._3_._peg_._149 or 525362_._3_._peg_._1639 or 525362_._3_._peg_._235 or 525362_._3_._peg_._743 | -